# Cardiolipin Biosynthesis CL(20:4(5Z,8Z,11Z,14Z)/22:5(7Z,10Z,13Z,16Z,19Z)/18:2(9Z,12Z)/20:3(11Z,14Z,17Z)) (SMP0341730)

Organism: Mus musculus
Category: Metabolite Pathway / Metabolic

## Description
Cardiolipin (CL) is an important component of the inner mitochondrial membrane where it constitutes about 20% of the total lipid composition. It is essential for the optimal function of numerous enzymes that are involved in mitochondrial energy metabolism (Wikipedia). Cardiolipin biosynthesis occurs mainly in the mitochondria, but there also exists an alternative synthesis route for CDP-diacylglycerol that takes place in the endoplasmic reticulum. This second route may supplement this pathway. All membrane-localized enzymes are coloured dark green in the image. First, dihydroxyacetone phosphate (or glycerone phosphate) from glycolysis is used by the cytosolic enzyme glycerol-3-phosphate dehydrogenase [NAD(+)] to synthesize sn-glycerol 3-phosphate. Second, the mitochondrial outer membrane enzyme glycerol-3-phosphate acyltransferase esterifies an acyl-group to the sn-1 position of sn-glycerol 3-phosphate to form 1-acyl-sn-glycerol 3-phosphate (lysophosphatidic acid or LPA). Third, the enzyme 1-acyl-sn-glycerol-3-phosphate acyltransferase converts LPA into phosphatidic acid (PA or 1,2-diacyl-sn-glycerol 3-phosphate) by esterifying an acyl-group to the sn-2 position of the glycerol backbone. PA is then transferred to the inner mitochondrial membrane to continue cardiolipin synthesis. Fourth, magnesium-dependent phosphatidate cytidylyltransferase catalyzes the conversion of PA into CDP-diacylglycerol. Fifth, CDP-diacylglycerol--glycerol-3-phosphate 3-phosphatidyltransferase synthesizes phosphatidylglycerophosphate (PGP). Sixth, phosphatidylglycerophosphatase and protein-tyrosine phosphatase dephosphorylates PGP to form phosphatidylglycerol (PG). Last, cardiolipin synthase catalyzes the synthesis of cardiolipin by transferring a phosphatidyl group from a second CDP-diacylglycerol to PG. It requires a divalent metal cation cofactor.

## Proteins
Glycerol-3-phosphate dehydrogenase [NAD(+)], cytoplasmic (Gpd1, P13707); Glycerol-3-phosphate dehydrogenase [NAD(+)], cytoplasmic (Gpd1, Q5DTS5); 1-Acyl-sn-glycerol-3-phosphate acyltransferase epsilon (Agpat5, Q9D1E8); 1-acyl-sn-glycerol-3-phosphate acyltransferase epsilon (Agpat5, Q8CGN6); Phosphatidate cytidylyltransferase 2 (Cds2, Q99L43); Phosphatidate cytidylyltransferase 2 (Cds2, Q6NSU1); CDP-diacylglycerol--glycerol-3-phosphate 3-phosphatidyltransferase, mitochondrial (Pgs1, Q8BHF7); CDP-diacylglycerol--glycerol-3-phosphate 3-phosphatidyltransferase, mitochondrial (Pgs1, Q8R4R7); Phosphatidylglycerophosphatase and protein-tyrosine phosphatase 1 (Ptpmt1, Q66GT5); Phosphatidylglycerophosphatase and protein-tyrosine phosphatase 1 (Ptpmt1, Q9D622); Glycerol-3-phosphate acyltransferase; Cardiolipin synthase

## Genes in the diagram
Gpam, Crls1

## Metabolites
Arachidonyl-CoA; CDP-DG(20:4(5Z,8Z,11Z,14Z)/22:5(7Z,10Z,13Z,16Z,19Z)); Clupanodonoyl-CoA; Coenzyme A; Cytidine monophosphate; Cytidine triphosphate; Dihydroxyacetone phosphate; Glycerol 3-phosphate; Hydrogen Ion; LysoPA(20:4(5Z,8Z,11Z,14Z)/0:0); NAD; NADH; PA(20:4(5Z,8Z,11Z,14Z)/22:5(7Z,10Z,13Z,16Z,19Z)); PG(16:0/16:0); PGP(20:4(5Z,8Z,11Z,14Z)/22:5(7Z,10Z,13Z,16Z,19Z)); Phosphate; Pyrophosphate; Water

## Reactions among these elements
1. Dihydroxyacetone phosphate + NADH => Glycerol 3-phosphate + NAD; catalysed by Glycerol-3-phosphate dehydrogenase [NAD(+)], cytoplasmic (Gpd1)
2. Arachidonyl-CoA + Glycerol 3-phosphate => Coenzyme A + LysoPA(20:4(5Z,8Z,11Z,14Z)/0:0); catalysed by Glycerol-3-phosphate acyltransferase (Gpam)
3. LysoPA(20:4(5Z,8Z,11Z,14Z)/0:0) + Clupanodonoyl-CoA => PA(20:4(5Z,8Z,11Z,14Z)/22:5(7Z,10Z,13Z,16Z,19Z)) + Coenzyme A; catalysed by 1-Acyl-sn-glycerol-3-phosphate acyltransferase epsilon (Agpat5)
4. Cytidine triphosphate + PA(20:4(5Z,8Z,11Z,14Z)/22:5(7Z,10Z,13Z,16Z,19Z)) => Pyrophosphate + CDP-DG(20:4(5Z,8Z,11Z,14Z)/22:5(7Z,10Z,13Z,16Z,19Z)); catalysed by Phosphatidate cytidylyltransferase 2 (Cds2)
5. CDP-DG(20:4(5Z,8Z,11Z,14Z)/22:5(7Z,10Z,13Z,16Z,19Z)) + Glycerol 3-phosphate => PGP(20:4(5Z,8Z,11Z,14Z)/22:5(7Z,10Z,13Z,16Z,19Z)) + Cytidine monophosphate; catalysed by CDP-diacylglycerol--glycerol-3-phosphate 3-phosphatidyltransferase, mitochondrial (Pgs1)

## References
PMID 3027100, PMID 3755721, PMID 3015943, PMID 1721057, PMID 16682971, PMID 16141072